Nitrogen metabolism in Bacillus cereus FRI-35
Subsystem of Path2Models BMID000000142360, a genome-scale metabolic model of Bacillus cereus FRI-35. It holds 20 reactions and 21 genes.
The model assigns no subsystems; reactions are grouped by the KEGG pathway of their KEGG reaction, so a group may be only a fragment of its pathway. Arrows are two-way because the pipeline did not curate directions.

reaction | equation | compartment | EC | gene rule | PMID
L-Glutamate:ammonia ligase (ADP-forming) | H(+) + L-glutamine zwitterion + ADP + phosphate ⇌ NH4(+) + ATP + L-glutamate | intracellular | 6.3.1.2 | BCK_16725 or BCK_05630 | -
L-Glutamate:NADP+ oxidoreductase (transaminating) | H(+) + 2-oxoglutarate + L-glutamine zwitterion + NADPH ⇌ NADP(+) + 2 L-glutamate | intracellular | 1.4.1.13 | BCK_05485 or BCK_00650 or BCK_00925 or BCK_02605 or BCK_22405 or BCK_23575 or BCK_25820 | -
L-glutamate:NAD+ oxidoreductase (transaminating) | H(+) + NADH(2-) + 2-oxoglutarate + L-glutamine zwitterion ⇌ NAD(+) + 2 L-glutamate | intracellular | 1.4.1.14 | BCK_05485 or BCK_00650 or BCK_00925 or BCK_02605 or BCK_22405 or BCK_23575 or BCK_25820 | -
L-glutamate:NAD+ oxidoreductase (deaminating) | H2O + NAD(+) + L-glutamate ⇌ H(+) + NADH(2-) + NH4(+) + 2-oxoglutarate | intracellular | 1.4.1.2, 1.4.1.3, 1.4.1.4 | BCK_00925 or BCK_00650 or BCK_05485 | -
L-Glutamate:NADP+ oxidoreductase (deaminating) | H2O + NADP(+) + L-glutamate ⇌ H(+) + NH4(+) + 2-oxoglutarate + NADPH | intracellular | 1.4.1.13, 1.4.1.2, 1.4.1.3, 1.4.1.4 | BCK_00650 or BCK_00925 or BCK_05485 | -
ammonia:NAD+ oxidoreductase | 2 H(+) + NADH(2-) + hydroxylamine ⇌ NH4(+) + H2O + NAD(+) | intracellular | 1.7.1.10, 1.7.99.1 | BCK_18060 | -
NIRBD-RXN.c | 5 H(+) + 3 NADH(2-) + nitrite ⇌ NH4(+) + 2 H2O + 3 NAD(+) | intracellular | 1.6.6.-, 1.7.1.4 | BCK_23900 or BCK_23905 | -
nitrite:NAD+ oxidoreductase | H(+) + NADH(2-) + nitrate ⇌ nitrite + H2O + NAD(+) | intracellular | 1.17.3.2, 1.7.1.1, 1.7.1.2 | BCK_23975 or BCK_23980 or BCK_23985 or BCK_23990 | -
nitrite:acceptor oxidoreductase | nitrite + H2O + an oxidized electron acceptor ⇌ nitrate + AH2 | intracellular | 1.7.99.4 | BCK_23975 or BCK_23980 or BCK_23985 or BCK_23990 | -
nitrite:ferredoxin oxidoreductase | nitrite + 2 oxidized ferredoxin + H2O ⇌ 2 reduced ferredoxin + nitrate | intracellular | 1.7.7.2 | BCK_23975 or BCK_23980 or BCK_23985 or BCK_23990 | -
reduced ferredoxin:dinitrogen oxidoreductase (ATP-hydrolysing) | 8 H(+) + 8 reduced ferredoxin + 16 H2O + 16 ATP + dinitrogen ⇌ 2 NH4(+) + 8 oxidized ferredoxin + 16 ADP + 16 phosphate + H2 | intracellular | 1.18.6.1 | BCK_01505 or BCK_17555 | -
Ammonia:ferredoxin oxidoreductase | 7 H(+) + nitrite + 6 reduced ferredoxin ⇌ NH4(+) + 6 oxidized ferredoxin + 2 H2O | intracellular | 1.7.7.1 | BCK_23900 or BCK_23905 | -
Nitrite reductase (NAD(P)H) | 5 H(+) + nitrite + 3 NADPH ⇌ NH4(+) + 2 H2O + 3 NADP(+) | intracellular | 1.7.1.4 | BCK_23900 or BCK_23905 | -
nitrite:NADP+ oxidoreductase | H(+) + nitrate + NADPH ⇌ nitrite + H2O + NADP(+) | intracellular | 1.7.1.1, 1.7.1.2, 1.7.1.3 | BCK_23975 or BCK_23980 or BCK_23985 or BCK_23990 | -
ethylnitronate:oxygen 2-oxidoreductase (nitrite-forming) | H(+) + nitrite + H2O + flavin mononucleotide + acetaldehyde ⇌ FMNH2 + nitroethane + dioxygen | intracellular | 1.13.12.16 | BCK_01545 | -
ammonia:ferricytochrome-c oxidoreductase | 6 H(+) + nitrite + 6 ferrocytochrome c ⇌ NH4(+) + 2 H2O + 6 ferricytochrome c | intracellular | 1.7.2.2 | BCK_23900 or BCK_23905 | -
Reduced flavodoxin:dinitrogen oxidoreductase (ATP-hydrolysing) | H2O + ATP + 6 a reduced flavodoxin + dinitrogen ⇌ 2 NH4(+) + 6 an oxidized flavodoxin + ADP + phosphate | intracellular | 1.19.6.1 | BCK_01505 or BCK_17555 | -
Carbon-dioxide:ammonia ligase (ADP-forming,carbamate-phosphorylating) | 3 H(+) + carbamoyl phosphate(2-) + 2 ADP + phosphate ⇌ CO(2) + NH4(+) + H2O + 2 ATP | intracellular | 6.3.4.16 | BCK_06005 | -
carbonate hydro-lyase (carbon-dioxide-forming) | H(+) + bicarbonate ⇌ CO(2) + H2O | intracellular | 1.6.5.4, 4.2.1.1 | BCK_11170 | -
ATP:carbamate phosphotransferase | ATP + carbamate ⇌ carbamoyl phosphate(2-) + ADP | intracellular | 2.7.2.2, 6.3.4.16 | BCK_06005 | -